GCA_003315195.1 (dienerlab/2026_strain_course): (5Z)-dodecenoate biosynthesis II
Organism: an organism or community that the file does not name
75 reactions and 13 genes.

1. Dodecanoyl-[acyl-carrier protein]:malonyl-CoA C-acyltransferase(decarboxylating, oxoacyl- and enoyl-reducing) (rxn05324_c0), EC 2.3.1.85, 2.3.1.86
   H+ + NADH + (2E)-Dodecenoyl-[acp] => NAD + Dodecanoyl-ACP  (cytosol)
   Genes: QNRV01000002_1_2 or QNRV01000006_1_3 or QNRV01000006_1_4 or QNRV01000015_1_13 or QNRV01000019_1_58 or QNRV01000027_1_21 or QNRV01000027_1_22 or QNRV01000045_1_9
   KEGG R04724; MetaNetX MNXR109080

2. dodecanoyl-[acyl-carrier-protein]:malonyl-[acyl-carrier-protein] C-acyltransferase (decarboxylating) (rxn05345_c0), EC 2.3.1.179, 2.3.1.41
   H+ + Dodecanoyl-ACP + Malonyl-acyl-carrierprotein- => CO2 + 3-oxotetradecanoyl-acp + ACP  (cytosol)
   Genes: QNRV01000001_1_65 or QNRV01000002_1_2 or QNRV01000004_1_17 or QNRV01000004_1_21 or QNRV01000006_1_3 or QNRV01000006_1_4 or QNRV01000015_1_13 or QNRV01000027_1_21 or QNRV01000027_1_22 or QNRV01000045_1_9
   KEGG R04726; MetaNetX MNXR109082

3. (3R)-3-Hydroxytetradecanoyl-[acyl-carrier-protein]:NADP+ oxidoreductase (rxn05342_c0), EC 2.3.1.85, 2.3.1.86
   NADP + HMA <=> H+ + NADPH + 3-oxotetradecanoyl-acp  (cytosol)
   Genes: QNRV01000001_1_66 or QNRV01000002_1_2 or QNRV01000004_1_19 or QNRV01000006_1_3 or QNRV01000006_1_4 or QNRV01000015_1_13 or QNRV01000027_1_21 or QNRV01000027_1_22 or QNRV01000045_1_9
   KEGG R04566; MetaNetX MNXR94944

4. (3R)-3-Hydroxybutanoyl-[acyl-carrier-protein] hydro-lyase (rxn05329_c0), EC 4.2.1.59
   (R)-3-Hydroxybutanoyl-[acyl-carrier protein] => H2O + But-2-enoyl-[acyl-carrier protein]  (cytosol)
   KEGG R04428; MetaNetX MNXR94886

5. Butyryl-[acyl-carrier protein]:malonyl-CoA C-acyltransferase(decarboxylating, oxoacyl- and enoyl-reducing) (rxn05322_c0), EC 2.3.1.85, 2.3.1.86
   H+ + NADH + But-2-enoyl-[acyl-carrier protein] => NAD + Butyryl-ACP  (cytosol)
   Genes: QNRV01000002_1_2 or QNRV01000006_1_3 or QNRV01000006_1_4 or QNRV01000015_1_13 or QNRV01000019_1_58 or QNRV01000027_1_21 or QNRV01000027_1_22 or QNRV01000045_1_9
   KEGG R04429; MetaNetX MNXR108883

6. butyryl-[acyl-carrier protein]:malonyl-[acyl-carrier-protein] C-acyltransferase (decarboxylating) (rxn05346_c0), EC 2.3.1.179, 2.3.1.41
   H+ + Butyryl-ACP + Malonyl-acyl-carrierprotein- => CO2 + 3-Oxohexanoyl-[acp] + ACP  (cytosol)
   Genes: QNRV01000001_1_65 or QNRV01000002_1_2 or QNRV01000004_1_17 or QNRV01000004_1_21 or QNRV01000006_1_3 or QNRV01000006_1_4 or QNRV01000015_1_13 or QNRV01000027_1_21 or QNRV01000027_1_22 or QNRV01000045_1_9
   KEGG R04952; MetaNetX MNXR109245

7. (3R)-3-Hydroxyhexanoyl-[acyl-carrier-protein]:NADP+ oxidoreductase (rxn05337_c0), EC 2.3.1.85, 2.3.1.86
   NADP + D-3-Hydroxyhexanoyl-[acp] <=> H+ + NADPH + 3-Oxohexanoyl-[acp]  (cytosol)
   Genes: QNRV01000001_1_66 or QNRV01000002_1_2 or QNRV01000004_1_19 or QNRV01000006_1_3 or QNRV01000006_1_4 or QNRV01000015_1_13 or QNRV01000027_1_21 or QNRV01000027_1_22 or QNRV01000045_1_9
   KEGG R04953; MetaNetX MNXR94952

8. 3-hydroxyacyl-[acyl-carrier-protein] dehydratase (n-C4:0) (rxn07981_c0), EC 4.2.1.59
   (R)-3-Hydroxyacyl-[acyl-carrier protein] <=> H2O + But-2-enoyl-[acyl-carrier protein]  (cytosol)

9. (3R)-3-Hydroxybutanoyl-[acyl-carrier-protein] hydro-lyase (rxn05330_c0), EC 2.3.1.85, 2.3.1.86
   D-3-Hydroxyhexanoyl-[acp] <=> H2O + (2E)-Hexenoyl-[acp]  (cytosol)
   Genes: QNRV01000002_1_2 or QNRV01000006_1_3 or QNRV01000006_1_4 or QNRV01000015_1_13 or QNRV01000027_1_21 or QNRV01000027_1_22 or QNRV01000045_1_9
   KEGG R04954; MetaNetX MNXR94887

10. Hexanoyl-[acyl-carrier protein]:malonyl-CoA C-acyltransferase(decarboxylating, oxoacyl- and enoyl-reducing) (rxn05326_c0), EC 2.3.1.85, 2.3.1.86
   H+ + NADH + (2E)-Hexenoyl-[acp] => NAD + Hexanoyl-ACP  (cytosol)
   Genes: QNRV01000002_1_2 or QNRV01000006_1_3 or QNRV01000006_1_4 or QNRV01000015_1_13 or QNRV01000019_1_58 or QNRV01000027_1_21 or QNRV01000027_1_22 or QNRV01000045_1_9
   KEGG R04955; MetaNetX MNXR109246

11. hexanoyl-[acyl-carrier protein]:malonyl-[acyl-carrier-protein] C-acyltransferase (decarboxylating) (rxn05350_c0), EC 2.3.1.179, 2.3.1.41
   H+ + Hexanoyl-ACP + Malonyl-acyl-carrierprotein- => CO2 + 3-oxooctanoyl-acp + ACP  (cytosol)
   Genes: QNRV01000001_1_65 or QNRV01000002_1_2 or QNRV01000004_1_17 or QNRV01000004_1_21 or QNRV01000006_1_3 or QNRV01000006_1_4 or QNRV01000015_1_13 or QNRV01000027_1_21 or QNRV01000027_1_22 or QNRV01000045_1_9
   KEGG R04957; MetaNetX MNXR109248

12. (3R)-3-Hydroxyoctanoyl-[acyl-carrier-protein]:NADP+ oxidoreductase (rxn05341_c0), EC 2.3.1.85, 2.3.1.86
   NADP + (R)-3-Hydroxyoctanoyl-[acyl-carrier protein] <=> H+ + NADPH + 3-oxooctanoyl-acp  (cytosol)
   Genes: QNRV01000001_1_66 or QNRV01000002_1_2 or QNRV01000004_1_19 or QNRV01000006_1_3 or QNRV01000006_1_4 or QNRV01000015_1_13 or QNRV01000027_1_21 or QNRV01000027_1_22 or QNRV01000045_1_9
   KEGG R04536; MetaNetX MNXR94953

13. (3R)-3-Hydroxypalmitoyl-[acyl-carrier-protein] hydro-lyase (rxn05332_c0), EC 2.3.1.85, 2.3.1.86
   R-3-hydroxypalmitoyl-acyl-carrierprotein- <=> H2O + (2E)-Hexadecenoyl-[acp]  (cytosol)
   Genes: QNRV01000002_1_2 or QNRV01000006_1_3 or QNRV01000006_1_4 or QNRV01000015_1_13 or QNRV01000027_1_21 or QNRV01000027_1_22 or QNRV01000045_1_9
   KEGG R04544; MetaNetX MNXR94881

14. Hexadecanoyl-[acyl-carrier protein]:malonyl-CoA C-acyltransferase(decarboxylating, oxoacyl- and enoyl-reducing) (rxn05328_c0), EC 2.3.1.85, 2.3.1.86
   H+ + NADH + (2E)-Hexadecenoyl-[acp] => NAD + hexadecanoyl-acp  (cytosol)
   Genes: QNRV01000002_1_2 or QNRV01000006_1_3 or QNRV01000006_1_4 or QNRV01000015_1_13 or QNRV01000019_1_58 or QNRV01000027_1_21 or QNRV01000027_1_22 or QNRV01000045_1_9
   KEGG R04969; MetaNetX MNXR109258

15. trans hexadecenoyl-[acp] reductase (rxn08392_c0), EC 1.3.1.9
   H+ + NADH + (2E)-Hexadecenoyl-[acp] => NAD + Palmitoyl-ACP  (cytosol)
   Genes: QNRV01000019_1_58

16. 3-oxoacyl-[acyl-carrier-protein] synthase (n-C18:0) (rxn08001_c0), EC 2.3.1.179, 2.3.1.41
   H+ + Malonyl-acyl-carrierprotein- + Palmitoyl-ACP => CO2 + ACP + 3-Oxooctadecanoyl-[acyl-carrier protein]  (cytosol)
   Genes: QNRV01000001_1_65 or QNRV01000004_1_17

17. 3-oxoacyl-[acyl-carrier-protein] reductase (n-C18:0) (rxn07992_c0), EC 1.1.1.100
   H+ + NADPH + 3-Oxooctadecanoyl-[acyl-carrier protein] <=> NADP + R-3-Hydroxyoctadecanoyl-acyl-carrierprotein-  (cytosol)
   Genes: QNRV01000001_1_66 or QNRV01000004_1_19

18. 3-hydroxyacyl-[acyl-carrier-protein] dehydratase (n-C18:0) (rxn07979_c0), EC 4.2.1.59
   R-3-Hydroxyoctadecanoyl-acyl-carrierprotein- => H2O + trans-octadec-2-enoyl-[acyl-carrier protein]  (cytosol)
   KEGG R07764; MetaNetX MNXR94883

19. (3R)-3-Hydroxybutanoyl-[acyl-carrier-protein] hydro-lyase (rxn05334_c0), EC 2.3.1.85, 2.3.1.86
   (R)-3-Hydroxyoctanoyl-[acyl-carrier protein] => H2O + (2E)-Octenoyl-[acp]  (cytosol)
   Genes: QNRV01000002_1_2 or QNRV01000006_1_3 or QNRV01000006_1_4 or QNRV01000015_1_13 or QNRV01000027_1_21 or QNRV01000027_1_22 or QNRV01000045_1_9
   KEGG R04537; MetaNetX MNXR94888

20. Octanoyl-[acyl-carrier protein]:malonyl-CoA C-acyltransferase(decarboxylating, oxoacyl- and enoyl-reducing) (rxn05325_c0), EC 2.3.1.85, 2.3.1.86
   H+ + NADH + (2E)-Octenoyl-[acp] => NAD + Octanoyl-ACP  (cytosol)
   Genes: QNRV01000002_1_2 or QNRV01000006_1_3 or QNRV01000006_1_4 or QNRV01000015_1_13 or QNRV01000019_1_58 or QNRV01000027_1_21 or QNRV01000027_1_22 or QNRV01000045_1_9
   KEGG R04958; MetaNetX MNXR109249

21. Octanoyl-[acyl-carrier protein]:malonyl-[acyl-carrier-protein] C-acyltransferase (decarboxylating) (rxn05343_c0), EC 2.3.1.179, 2.3.1.41
   H+ + Octanoyl-ACP + Malonyl-acyl-carrierprotein- => CO2 + 3-oxodecanoyl-acp + ACP  (cytosol)
   Genes: QNRV01000001_1_65 or QNRV01000002_1_2 or QNRV01000004_1_17 or QNRV01000004_1_21 or QNRV01000006_1_3 or QNRV01000006_1_4 or QNRV01000015_1_13 or QNRV01000027_1_21 or QNRV01000027_1_22 or QNRV01000045_1_9
   KEGG R04960; MetaNetX MNXR109251

22. (3R)-3-Hydroxydecanoyl-[acyl-carrier-protein]:NADP+ oxidoreductase (rxn05338_c0), EC 2.3.1.85, 2.3.1.86
   H+ + NADPH + 3-oxodecanoyl-acp => NADP + (R)-3-Hydroxydecanoyl-[acyl-carrier protein]  (cytosol)
   Genes: QNRV01000001_1_66 or QNRV01000002_1_2 or QNRV01000004_1_19 or QNRV01000006_1_3 or QNRV01000006_1_4 or QNRV01000015_1_13 or QNRV01000027_1_21 or QNRV01000027_1_22 or QNRV01000045_1_9
   KEGG R04534; MetaNetX MNXR94941

23. (3R)-3-Hydroxybutanoyl-[acyl-carrier-protein] hydro-lyase (rxn05333_c0), EC 2.3.1.85, 2.3.1.86
   (R)-3-Hydroxydecanoyl-[acyl-carrier protein] <=> H2O + (2E)-Decenoyl-[acp]  (cytosol)
   Genes: QNRV01000002_1_2 or QNRV01000006_1_3 or QNRV01000006_1_4 or QNRV01000015_1_13 or QNRV01000027_1_21 or QNRV01000027_1_22 or QNRV01000045_1_9
   KEGG R04535; MetaNetX MNXR94876

24. Decanoyl-[acyl-carrier protein]:malonyl-CoA C-acyltransferase(decarboxylating, oxoacyl- and enoyl-reducing) (rxn05327_c0), EC 2.3.1.85, 2.3.1.86
   H+ + NADH + (2E)-Decenoyl-[acp] => NAD + Decanoyl-ACP  (cytosol)
   Genes: QNRV01000002_1_2 or QNRV01000006_1_3 or QNRV01000006_1_4 or QNRV01000015_1_13 or QNRV01000019_1_58 or QNRV01000027_1_21 or QNRV01000027_1_22 or QNRV01000045_1_9
   KEGG R04961; MetaNetX MNXR109252

25. Decanoyl-[acyl-carrier protein]:malonyl-[acyl-carrier-protein] C-acyltransferase (decarboxylating) (rxn05348_c0), EC 2.3.1.179, 2.3.1.41
   H+ + Decanoyl-ACP + Malonyl-acyl-carrierprotein- => CO2 + 3-oxododecanoyl-acp + ACP  (cytosol)
   Genes: QNRV01000001_1_65 or QNRV01000002_1_2 or QNRV01000004_1_17 or QNRV01000004_1_21 or QNRV01000006_1_3 or QNRV01000006_1_4 or QNRV01000015_1_13 or QNRV01000027_1_21 or QNRV01000027_1_22 or QNRV01000045_1_9
   KEGG R04963; MetaNetX MNXR109254

26. (3R)-3-Hydroxydodecanoyl-[acyl-carrier-protein]:NADP+ oxidoreductase (rxn05340_c0), EC 2.3.1.85, 2.3.1.86
   NADP + D-3-Hydroxydodecanoyl-[acp] <=> H+ + NADPH + 3-oxododecanoyl-acp  (cytosol)
   Genes: QNRV01000001_1_66 or QNRV01000002_1_2 or QNRV01000004_1_19 or QNRV01000006_1_3 or QNRV01000006_1_4 or QNRV01000015_1_13 or QNRV01000027_1_21 or QNRV01000027_1_22 or QNRV01000045_1_9
   KEGG R04964; MetaNetX MNXR94942

27. (3R)-3-Hydroxypalmitoyl-[acyl-carrier-protein] hydro-lyase (rxn05335_c0), EC 2.3.1.85, 2.3.1.86
   HMA <=> H2O + (2E)-Tetradecenoyl-[acp]  (cytosol)
   Genes: QNRV01000002_1_2 or QNRV01000006_1_3 or QNRV01000006_1_4 or QNRV01000015_1_13 or QNRV01000027_1_21 or QNRV01000027_1_22 or QNRV01000045_1_9
   KEGG R04568; MetaNetX MNXR94879

28. Tetradecanoyl-[acyl-carrier protein]:malonyl-CoA C-acyltransferase(decarboxylating, oxoacyl- and enoyl-reducing) (rxn05323_c0), EC 2.3.1.85, 2.3.1.86
   H+ + NADH + (2E)-Tetradecenoyl-[acp] => NAD + Myristoyl-ACP  (cytosol)
   Genes: QNRV01000002_1_2 or QNRV01000006_1_3 or QNRV01000006_1_4 or QNRV01000015_1_13 or QNRV01000019_1_58 or QNRV01000027_1_21 or QNRV01000027_1_22 or QNRV01000045_1_9
   KEGG R04966; MetaNetX MNXR109255

29. Tetradecanoyl-[acyl-carrier protein]:malonyl-[acyl-carrier-protein] C-acyltransferase (decarboxylating) (rxn05344_c0), EC 2.3.1.179, 2.3.1.41
   H+ + Myristoyl-ACP + Malonyl-acyl-carrierprotein- => CO2 + 3-oxohexadecanoyl-acp + ACP  (cytosol)
   Genes: QNRV01000001_1_65 or QNRV01000002_1_2 or QNRV01000004_1_17 or QNRV01000004_1_21 or QNRV01000006_1_3 or QNRV01000006_1_4 or QNRV01000015_1_13 or QNRV01000027_1_21 or QNRV01000027_1_22 or QNRV01000045_1_9
   KEGG R04968; MetaNetX MNXR109257

30. (3R)-3-Hydroxypalmitoyl-[acyl-carrier-protein]:NADP+ oxidoreductase (rxn05336_c0), EC 2.3.1.85, 2.3.1.86
   NADP + R-3-hydroxypalmitoyl-acyl-carrierprotein- <=> H+ + NADPH + 3-oxohexadecanoyl-acp  (cytosol)
   Genes: QNRV01000001_1_66 or QNRV01000002_1_2 or QNRV01000004_1_19 or QNRV01000006_1_3 or QNRV01000006_1_4 or QNRV01000015_1_13 or QNRV01000027_1_21 or QNRV01000027_1_22 or QNRV01000045_1_9
   KEGG R04543; MetaNetX MNXR94946

31. (3R)-3-Hydroxybutanoyl-[acyl-carrier protein]:NADP+ oxidoreductase (rxn05339_c0), EC 2.3.1.85, 2.3.1.86
   NADP + (R)-3-Hydroxybutanoyl-[acyl-carrier protein] <=> H+ + NADPH + Acetoacetyl-ACP  (cytosol)
   Genes: QNRV01000001_1_66 or QNRV01000002_1_2 or QNRV01000004_1_19 or QNRV01000006_1_3 or QNRV01000006_1_4 or QNRV01000015_1_13 or QNRV01000027_1_21 or QNRV01000027_1_22 or QNRV01000045_1_9
   KEGG R04533; MetaNetX MNXR94951

32. Acyl-[acyl-carrier-protein]:malonyl-[acyl-carrier-protein] C-acyltransferase (decarboxylating) (rxn05347_c0), EC 2.3.1.179, 2.3.1.41
   H+ + Malonyl-acyl-carrierprotein- + Acetyl-ACP => CO2 + Acetoacetyl-ACP + ACP  (cytosol)
   Genes: QNRV01000001_1_65 or QNRV01000002_1_2 or QNRV01000004_1_17 or QNRV01000004_1_21 or QNRV01000006_1_3 or QNRV01000006_1_4 or QNRV01000015_1_13 or QNRV01000027_1_21 or QNRV01000027_1_22 or QNRV01000045_1_9
   KEGG R04355; MetaNetX MNXR100912

33. 4-methyl-3-oxo-hexanoyl-ACP:NADP+ oxidoreductase (rxn05360_c0), EC 1.1.1.100
   H+ + NADPH + 4-methyl-3-oxo-hexanoyl-ACP <=> NADP + 4-methyl-3-hydroxy-hexanoyl-ACP  (cytosol)
   Genes: QNRV01000001_1_66 or QNRV01000004_1_19

34. 6-methyl-3-oxo-octanoyl-ACP:NADP+ oxidoreductase (rxn05364_c0), EC 1.1.1.100
   H+ + NADPH + 6-methyl-3-oxo-octanoyl-ACP <=> NADP + 6-methyl-3-hydroxy-octanoyl-ACP  (cytosol)
   Genes: QNRV01000001_1_66 or QNRV01000004_1_19

35. 8-methyl-3-oxo-decanoyl-ACP:NADP+ oxidoreductase (rxn05368_c0), EC 1.1.1.100
   H+ + NADPH + 8-methyl-3-oxo-decanoyl-ACP <=> NADP + 8-methyl-3-hydroxy-decanoyl-ACP  (cytosol)
   Genes: QNRV01000001_1_66 or QNRV01000004_1_19

36. 10-methyl-3-oxo-dodecanoyl-ACP:NADP+ oxidoreductase (rxn05372_c0), EC 1.1.1.100
   H+ + NADPH + 10-methyl-3-oxo-dodecanoyl-ACP <=> NADP + 10-methyl-3-hydroxy-dodecanoyl-ACP  (cytosol)
   Genes: QNRV01000001_1_66 or QNRV01000004_1_19

37. 12-methyl-3-oxo-tetra-decanoyl-ACP:NADP+ oxidoreductase (rxn05376_c0), EC 1.1.1.100
   H+ + NADPH + 12-methyl-3-oxo-tetra-decanoyl-ACP <=> NADP + 12-methyl-3-hydroxy-tetra-decanoyl-ACP  (cytosol)
   Genes: QNRV01000001_1_66 or QNRV01000004_1_19

38. 14-methyl-3-oxo-hexa-decanoyl-ACP:NADP+ oxidoreductase (rxn05380_c0), EC 1.1.1.100
   H+ + NADPH + 14-methyl-3-oxo-hexa-decanoyl-ACP <=> NADP + 14-methyl-3-hydroxy-hexa-decanoyl-ACP  (cytosol)
   Genes: QNRV01000001_1_66 or QNRV01000004_1_19

39. 5-methyl-3-oxo-hexanoyl-ACP:NADP+ oxidoreductase (rxn05385_c0), EC 1.1.1.100
   H+ + NADPH + 5-methyl-3-oxo-hexanoyl-ACP <=> NADP + 5-methyl-3-hydroxy-hexanoyl-ACP  (cytosol)
   Genes: QNRV01000001_1_66 or QNRV01000004_1_19

40. 7-methyl-3-oxo-octanoyl-ACP:NADP+ oxidoreductase (rxn05389_c0), EC 1.1.1.100
   H+ + NADPH + 7-methyl-3-oxo-octanoyl-ACP <=> NADP + 7-methyl-3-hydroxy-octanoyl-ACP  (cytosol)
   Genes: QNRV01000001_1_66 or QNRV01000004_1_19

41. 9-methyl-3-oxo-decanoyl-ACP:NADP+ oxidoreductase (rxn05393_c0), EC 1.1.1.100
   H+ + NADPH + 9-methyl-3-oxo-decanoyl-ACP <=> NADP + 9-methyl-3-hydroxy-decanoyl-ACP  (cytosol)
   Genes: QNRV01000001_1_66 or QNRV01000004_1_19

42. 11-methyl-3-oxo-dodecanoyl-ACP:NADP+ oxidoreductase (rxn05397_c0), EC 1.1.1.100
   H+ + NADPH + 11-methyl-3-oxo-dodecanoyl-ACP <=> NADP + 11-methyl-3-hydroxy-dodecanoyl-ACP  (cytosol)
   Genes: QNRV01000001_1_66 or QNRV01000004_1_19

43. 13-methyl-3-oxo-tetra-decanoyl-ACP:NADP+ oxidoreductase (rxn05401_c0), EC 1.1.1.100
   H+ + NADPH + 13-methyl-3-oxo-tetra-decanoyl-ACP <=> NADP + 13-methyl-3-hydroxy-tetra-decanoyl-ACP  (cytosol)
   Genes: QNRV01000001_1_66 or QNRV01000004_1_19

44. 15-methyl-3-oxo-hexa-decanoyl-ACP:NADP+ oxidoreductase (rxn05405_c0), EC 1.1.1.100
   H+ + NADPH + 15-methyl-3-oxo-hexa-decanoyl-ACP <=> NADP + 15-methyl-3-hydroxy-hexa-decanoyl-ACP  (cytosol)
   Genes: QNRV01000001_1_66 or QNRV01000004_1_19

45. 4-methyl-3-oxo-pentanoyl-ACP:NADP+ oxidoreductase (rxn05410_c0), EC 1.1.1.100
   H+ + NADPH + 4-methyl-3-oxo-pentanoyl-ACP <=> NADP + 4-methyl-3-hydroxy-pentanoyl-ACP  (cytosol)
   Genes: QNRV01000001_1_66 or QNRV01000004_1_19

46. 6-methyl-3-oxo-heptanoyl-ACP:NADP+ oxidoreductase (rxn05414_c0), EC 1.1.1.100
   H+ + NADPH + 6-methyl-3-oxo-heptanoyl-ACP <=> NADP + 6-methyl-3-hydroxy-heptanoyl-ACP  (cytosol)
   Genes: QNRV01000001_1_66 or QNRV01000004_1_19

47. 8-methyl-3-oxo-nonanoyl-ACP:NADP+ oxidoreductase (rxn05418_c0), EC 1.1.1.100
   H+ + NADPH + 8-methyl-3-oxo-nonanoyl-ACP <=> NADP + 8-methyl-3-hydroxy-nonanoyl-ACP  (cytosol)
   Genes: QNRV01000001_1_66 or QNRV01000004_1_19

48. 10-methyl-3-oxo-undecanoyl-ACP:NADP+ oxidoreductase (rxn05422_c0), EC 1.1.1.100
   H+ + NADPH + 10-methyl-3-oxo-undecanoyl-ACP <=> NADP + 10-methyl-3-hydroxy-undecanoyl-ACP  (cytosol)
   Genes: QNRV01000001_1_66 or QNRV01000004_1_19

49. 12-methyl-3-oxo-tridecanoyl-ACP:NADP+ oxidoreductase (rxn05426_c0), EC 1.1.1.100
   H+ + NADPH + 12-methyl-3-oxo-tridecanoyl-ACP <=> NADP + 12-methyl-3-hydroxy-tridecanoyl-ACP  (cytosol)
   Genes: QNRV01000001_1_66 or QNRV01000004_1_19

50. 14-methyl-3-oxo-pentadecanoyl-ACP:NADP+ oxidoreductase (rxn05430_c0), EC 1.1.1.100
   H+ + NADPH + 14-methyl-3-oxo-pentadecanoyl-ACP <=> NADP + 14-methyl-3-hydroxy-pentadecanoyl-ACP  (cytosol)
   Genes: QNRV01000001_1_66 or QNRV01000004_1_19

51. 3-Hydroxyoctodecanoyl-ACP:NADP+ oxidoreductase (rxn05461_c0), EC 1.1.1.100
   H+ + NADPH + 3-Oxooctodecanoyl-ACP <=> NADP + 3-Hydroxyoctodecanoyl-ACP  (cytosol)
   Genes: QNRV01000001_1_66 or QNRV01000004_1_19

52. acyl-[acyl-carrier-protein]:NAD+ oxidoreductase (rxn05994_c0), EC 1.3.1.9
   H+ + NADH + trans-2,3-Dehydroacyl-[acyl-carrier protein] => NAD + Acyl-[acyl-carrier protein]  (cytosol)
   Genes: QNRV01000019_1_58
   KEGG R01403; MetaNetX MNXR106970

53. (3R)-3-Hydroxypalmitoyl-[acyl-carrier protein] hydro-lyase (rxn06698_c0), EC 4.2.1.59
   R-3-hydroxypalmitoyl-acyl-carrierprotein- <=> H2O + 2-Hexadecenoyl-[acyl-carrier protein]  (cytosol)

54. rxn07579 (rxn07579_c0), EC 1.3.1.9
   H+ + NADH + (2E)-Octadecenoyl-[acp] => NAD + Stearoyl-[acyl-carrier protein]  (cytosol)
   Genes: QNRV01000019_1_58
   KEGG R07765; MetaNetX MNXR111353

55. 3-oxoacyl-[acyl-carrier-protein] synthase (n-C12:1) (rxn07997_c0), EC 2.3.1.179, 2.3.1.41
   H+ + Malonyl-acyl-carrierprotein- + cis-dec-3-enoyl-[acyl-carrier protein] => CO2 + ACP + 3-oxo-cis-dodec-5-enoyl-[acyl-carrier protein]  (cytosol)
   Genes: QNRV01000001_1_65 or QNRV01000004_1_17

56. 3-oxoacyl-[acyl-carrier-protein] reductase (n-C12:1) (rxn07987_c0), EC 1.1.1.100
   H+ + NADPH + 3-oxo-cis-dodec-5-enoyl-[acyl-carrier protein] <=> NADP + (R)-3-hydroxy-cis-dodec-5-enoyl-[acyl-carrier protein]  (cytosol)
   Genes: QNRV01000001_1_66 or QNRV01000004_1_19

57. 3-hydroxyacyl-[acyl-carrier-protein] dehydratase (n-C12:1) (rxn07976_c0), EC 4.2.1.59
   (R)-3-hydroxy-cis-dodec-5-enoyl-[acyl-carrier protein] => H2O + trans-3-cis-5-dodecenoyl-[acyl-carrier protein]  (cytosol)

58. enoyl-[acyl-carrier-protein] reductase (NADH) (n-C12:1) (rxn08386_c0), EC 1.3.1.9
   H+ + NADH + trans-3-cis-5-dodecenoyl-[acyl-carrier protein] <=> NAD + cis-dodec-5-enoyl-[acyl-carrier protein]  (cytosol)
   Genes: QNRV01000019_1_58

59. 3-oxoacyl-[acyl-carrier-protein] synthase (n-C14:1) (rxn07998_c0), EC 2.3.1.179, 2.3.1.41
   H+ + Malonyl-acyl-carrierprotein- + cis-dodec-5-enoyl-[acyl-carrier protein] => CO2 + ACP + 3-oxo-cis-myristol-7-eoyl-[acyl-carrier protein]  (cytosol)
   Genes: QNRV01000001_1_65 or QNRV01000004_1_17

60. 3-oxoacyl-[acyl-carrier-protein] reductase (n-C14:1) (rxn07989_c0), EC 1.1.1.100
   H+ + NADPH + 3-oxo-cis-myristol-7-eoyl-[acyl-carrier protein] <=> NADP + (R)-3-hydroxy-cis-myristol-7-eoyl-[acyl-carrier protein]  (cytosol)
   Genes: QNRV01000001_1_66 or QNRV01000004_1_19

61. 3-hydroxyacyl-[acyl-carrier-protein] dehydratase (n-C14:1) (rxn07977_c0), EC 4.2.1.59
   (R)-3-hydroxy-cis-myristol-7-eoyl-[acyl-carrier protein] => H2O + trans-3-cis-7-myristoleoyl-[acyl-carrier protein]  (cytosol)

62. enoyl-[acyl-carrier-protein] reductase (NADH) (n-C14:1) (rxn08390_c0), EC 1.3.1.9
   H+ + NADH + trans-3-cis-7-myristoleoyl-[acyl-carrier protein] <=> NAD + Tetradecenoyl-ACP  (cytosol)
   Genes: QNRV01000019_1_58

63. 3-oxoacyl-[acyl-carrier-protein] synthase (n-C16:1) (rxn08000_c0), EC 2.3.1.179, 2.3.1.41
   H+ + Malonyl-acyl-carrierprotein- + Tetradecenoyl-ACP => CO2 + ACP + 3-oxo-cis-palm-9-eoyl-[acyl-carrier protein]  (cytosol)
   Genes: QNRV01000001_1_65 or QNRV01000004_1_17

64. 3-oxoacyl-[acyl-carrier-protein] reductase (n-C16:1) (rxn07991_c0), EC 1.1.1.100
   H+ + NADPH + 3-oxo-cis-palm-9-eoyl-[acyl-carrier protein] <=> NADP + (R)-3-hydroxy-cis-palm-9-eoyl-[acyl-carrier protein]  (cytosol)
   Genes: QNRV01000001_1_66 or QNRV01000004_1_19

65. 3-hydroxyacyl-[acyl-carrier-protein] dehydratase (n-C16:1) (rxn07978_c0), EC 4.2.1.59
   (R)-3-hydroxy-cis-palm-9-eoyl-[acyl-carrier protein] => H2O + trans-3-cis-9-palmitoleoyl-[acyl-carrier protein]  (cytosol)

66. enoyl-[acyl-carrier-protein] reductase (NADH) (n-C16:1) (rxn08394_c0), EC 1.3.1.9
   H+ + NADH + trans-3-cis-9-palmitoleoyl-[acyl-carrier protein] <=> NAD + Hexadecenoyl-ACP  (cytosol)
   Genes: QNRV01000019_1_58

67. 3-oxoacyl-[acyl-carrier-protein] synthase (n-C18:1) (rxn08002_c0), EC 2.3.1.179, 2.3.1.41
   H+ + Malonyl-acyl-carrierprotein- + Hexadecenoyl-ACP => CO2 + ACP + 3-oxo-cis-vacc-11-enoyl-[acyl-carrier protein]  (cytosol)
   Genes: QNRV01000001_1_65 or QNRV01000004_1_17

68. 3-oxoacyl-[acyl-carrier-protein] reductase (n-C18:1) (rxn07993_c0), EC 1.1.1.100
   H+ + NADPH + 3-oxo-cis-vacc-11-enoyl-[acyl-carrier protein] <=> NADP + (R)-3-hydroxy-cis-vacc-11-enoyl-[acyl-carrier protein]  (cytosol)
   Genes: QNRV01000001_1_66 or QNRV01000004_1_19

69. 3-hydroxyacyl-[acyl-carrier-protein] dehydratase (n-C18:1) (rxn07980_c0), EC 4.2.1.59
   (R)-3-hydroxy-cis-vacc-11-enoyl-[acyl-carrier protein] => H2O + trans-3-cis-11-vacceoyl-[acyl-carrier protein]  (cytosol)

70. enoyl-[acyl-carrier-protein] reductase (NADH) (n-C18:1) (rxn08398_c0), EC 1.3.1.9
   H+ + NADH + trans-3-cis-11-vacceoyl-[acyl-carrier protein] <=> NAD + Octadecenoyl-ACP  (cytosol)
   Genes: QNRV01000019_1_58

71. b-ketoacyl synthetase (Iso-C14:0) (rxn13667_c0), EC 2.3.1.179, 2.3.1.41
   12 H+ + 8 NADPH + 4 Malonyl-acyl-carrierprotein- + Iso-C6:0 ACP => 4 H2O + 8 NADP + 4 CO2 + 4 ACP + Iso-C14:0 ACP  (cytosol)
   Genes: QNRV01000001_1_65 or QNRV01000004_1_17

72. b-ketoacyl synthetase (Iso-C15:0) (rxn13668_c0), EC 2.3.1.179, 2.3.1.41
   12 H+ + 8 NADPH + 4 Malonyl-acyl-carrierprotein- + Iso-C7:0 ACP => 4 H2O + 8 NADP + 4 CO2 + 4 ACP + iso-C15:0 ACP  (cytosol)
   Genes: QNRV01000001_1_65 or QNRV01000004_1_17

73. b-ketoacyl synthetase (C15:0) (rxn13669_c0), EC 2.3.1.179, 2.3.1.41
   15 H+ + 10 NADPH + 5 Malonyl-acyl-carrierprotein- + Fatty Acid (n-C5:0 ACP) => 5 H2O + 10 NADP + 5 CO2 + 5 ACP + pentadecanoyl-ACP (n-C15:0ACP)  (cytosol)
   Genes: QNRV01000001_1_65 or QNRV01000004_1_17

74. b-ketoacyl synthetase (Iso-C16:0) (rxn13671_c0), EC 2.3.1.179, 2.3.1.41
   15 H+ + 10 NADPH + 5 Malonyl-acyl-carrierprotein- + Iso-C6:0 ACP => 5 H2O + 10 NADP + 5 CO2 + 5 ACP + Iso-C16:0 ACP  (cytosol)
   Genes: QNRV01000001_1_65 or QNRV01000004_1_17

75. b-ketoacyl synthetase (C17:0) (rxn13673_c0), EC 2.3.1.179, 2.3.1.41
   18 H+ + 12 NADPH + 6 Malonyl-acyl-carrierprotein- + Fatty Acid (n-C5:0 ACP) => 6 H2O + 12 NADP + 6 CO2 + 6 ACP + heptadecanoyl-ACP (n-C17:0ACP)  (cytosol)
   Genes: QNRV01000001_1_65 or QNRV01000004_1_17

Genes: QNRV01000002_1_2, QNRV01000006_1_3, QNRV01000006_1_4, QNRV01000015_1_13, QNRV01000019_1_58, QNRV01000027_1_21, QNRV01000027_1_22, QNRV01000045_1_9, QNRV01000001_1_66, QNRV01000004_1_19, QNRV01000001_1_65, QNRV01000004_1_17, QNRV01000004_1_21